target_model_Cluster03_t1pks (kaist-sbml/gem): Valine, Leucine, and Isoleucine Metabolism
Organism: an organism or community that the file does not name
31 reactions and 73 genes.

1. acetolactate synthase, EC 2.2.1.6
   2 Pyruvate + H+ => (S)-2-Acetolactate + CO2  (cytoplasm)
   Genes: (SAP1_RS09630 and SAP1_RS05295 and SAP1_RS36805 and SAP1_RS27630 and SAP1_RS27345 and SAP1_RS10960 and SAP1_RS10705 and SAP1_RS14280 and SAP1_RS14275) or SAP1_RS05295 or SAP1_RS27345 or SAP1_RS14280

2. acetohydroxy acid isomeroreductase
   H+ + Nicotinamide adenine dinucleotide phosphate - reduced + (S)-2-Acetolactate => Nicotinamide adenine dinucleotide phosphate + (R)-2,3-Dihydroxy-3-methylbutanoate  (cytoplasm)
   Genes: SAP1_RS14270

3. dihydroxy-acid dehydratase (2,3-dihydroxy-3-methylbutanoate), EC 4.2.1.9
   (R)-2,3-Dihydroxy-3-methylbutanoate => H2O + 3-Methyl-2-oxobutanoate  (cytoplasm)
   Genes: SAP1_RS32835 or SAP1_RS24425 or SAP1_RS32835 or SAP1_RS24425

4. 2-isopropylmalate synthase, EC 2.3.3.13
   3-Methyl-2-oxobutanoate + H2O + Acetyl-CoA => H+ + Coenzyme A + 3-Carboxy-3-hydroxy-4-methylpentanoate  (cytoplasm)
   Genes: SAP1_RS28985

5. 2-isopropylmalate hydratase, EC 4.2.1.33
   H2O + 2-Isopropylmaleate <=> 3-Carboxy-3-hydroxy-4-methylpentanoate  (cytoplasm)
   Genes: SAP1_RS14025 and SAP1_RS14020

6. 2-oxoisovalerate dehydrogenase (acylating; 3-methyl-2-oxobutanoate), EC 1.2.1.25
   Coenzyme A + 3-Methyl-2-oxobutanoate + Nicotinamide adenine dinucleotide => Isobutyryl-CoA + CO2 + Nicotinamide adenine dinucleotide - reduced  (cytoplasm)
   Genes: (SAP1_RS22705 and SAP1_RS22635 and SAP1_RS22700 and SAP1_RS22630) or (SAP1_RS22710 and SAP1_RS22640 and SAP1_RS22705 and SAP1_RS22635 and SAP1_RS22700 and SAP1_RS22630) or (SAP1_RS03860 and SAP1_RS37835 and SAP1_RS22710 and SAP1_RS22640) or SAP1_RS17345 or SAP1_RS31110 or SAP1_RS03860 or SAP1_RS11350

7. acyl-CoA dehydrogenase (Isobutiryl-CoA)
   Isobutyryl-CoA + Flavin adenine dinucleotide oxidized => 2-Methylprop-2-enoyl-CoA + Flavin adenine dinucleotide reduced  (cytoplasm)
   Genes: SAP1_RS35640 or SAP1_RS10125 or SAP1_RS20045 or SAP1_RS04105 or SAP1_RS06840 or SAP1_RS13430 or SAP1_RS27290 or SAP1_RS07235 or SAP1_RS12100 or SAP1_RS33720 or SAP1_RS27315 or SAP1_RS34075 or SAP1_RS34005 or SAP1_RS36710 or SAP1_RS25995

8. 3-hydroxyacyl-CoA dehydratase (3-hydroxyisobutyryl-CoA), EC 4.2.1.17
   H2O + 2-Methylprop-2-enoyl-CoA => (S)-3-Hydroxyisobutyryl-CoA  (cytoplasm)
   Genes: SAP1_RS08920 or SAP1_RS22615 or SAP1_RS34750 or SAP1_RS11750 or SAP1_RS10095 or SAP1_RS14965

9. valine transaminase, EC 2.6.1.42, 2.6.1.6
   2-Oxoglutarate + L-Valine <=> 3-Methyl-2-oxobutanoate + L-Glutamate  (cytoplasm)
   Genes: SAP1_RS35060

10. isoleucine transaminase, EC 2.6.1.42
   L-Isoleucine + 2-Oxoglutarate <=> (S)-3-Methyl-2-oxopentanoate + L-Glutamate  (cytoplasm)
   Genes: SAP1_RS35060

11. 2-oxoisovalerate dehydrogenase (acylating; 3-methyl-2-oxopentanoate), EC 1.2.1, 1.2.1.25
   Coenzyme A + (S)-3-Methyl-2-oxopentanoate + Nicotinamide adenine dinucleotide => 2-Methylbutanoyl-CoA + CO2 + Nicotinamide adenine dinucleotide - reduced  (cytoplasm)
   Genes: (SAP1_RS22705 and SAP1_RS22635 and SAP1_RS22700 and SAP1_RS22630) or (SAP1_RS22710 and SAP1_RS22640 and SAP1_RS22705 and SAP1_RS22635 and SAP1_RS22700 and SAP1_RS22630) or (SAP1_RS03860 and SAP1_RS37835 and SAP1_RS22710 and SAP1_RS22640) or SAP1_RS17345 or SAP1_RS31110 or SAP1_RS03860 or SAP1_RS11350

12. acyl-CoA dehydrogenase (2-Methyl-butanoyl-CoA), EC 1.3.99.3
   2-Methylbutanoyl-CoA + Flavin adenine dinucleotide oxidized => trans-2-Methylbut-2-enoyl-CoA + Flavin adenine dinucleotide reduced  (cytoplasm)
   Genes: SAP1_RS35640 or SAP1_RS10125 or SAP1_RS20045 or SAP1_RS04105 or SAP1_RS06840 or SAP1_RS13430 or SAP1_RS27290 or SAP1_RS07235 or SAP1_RS12100 or SAP1_RS33720 or SAP1_RS27315 or SAP1_RS34075 or SAP1_RS34005 or SAP1_RS36710 or SAP1_RS25995

13. 2-Methylprop-2-enoyl-CoA (2-Methylbut-2-enoyl-CoA), EC 4.2.1.17
   H2O + trans-2-Methylbut-2-enoyl-CoA => (S)-3-Hydroxy-2-methylbutyryl-CoA  (cytoplasm)
   Genes: SAP1_RS08920 or SAP1_RS22615 or SAP1_RS34750 or SAP1_RS11750 or SAP1_RS10095 or SAP1_RS14965

14. 3-hydroxyacyl-CoA dehydrogenase (2-Methylacetoacetyl-CoA), EC 1.1.1.178, 1.1.1.35
   Nicotinamide adenine dinucleotide + (S)-3-Hydroxy-2-methylbutyryl-CoA <=> Nicotinamide adenine dinucleotide - reduced + 2-Methyl-3-acetoacetyl-CoA + H+  (cytoplasm)
   Genes: SAP1_RS08920 or SAP1_RS22615 or SAP1_RS34750 or SAP1_RS11750 or SAP1_RS10095 or SAP1_RS14965

15. acetyl-CoA C-acetyltransferase
   2-Methyl-3-acetoacetyl-CoA + Coenzyme A <=> Acetyl-CoA + Propanoyl-CoA  (cytoplasm)
   Genes: SAP1_RS08925 or SAP1_RS30200 or SAP1_RS18210 or SAP1_RS11745 or SAP1_RS36190 or SAP1_RS08535 or SAP1_RS14895 or SAP1_RS07410 or SAP1_RS31995 or SAP1_RS30200 or SAP1_RS36190 or SAP1_RS08535 or SAP1_RS14895 or SAP1_RS07410 or SAP1_RS31995

16. leucine transaminase, EC 2.6.1.42, 2.6.1.6, 2.6.1.67
   L-Leucine + 2-Oxoglutarate <=> L-Glutamate + 4-Methyl-2-oxopentanoate  (cytoplasm)
   Genes: SAP1_RS35060

17. 2-oxoisovalerate dehydrogenase (acylating; 4-methyl-2-oxopentaoate)
   Coenzyme A + 4-Methyl-2-oxopentanoate + Nicotinamide adenine dinucleotide => Isovaleryl-CoA + CO2 + Nicotinamide adenine dinucleotide - reduced  (cytoplasm)
   Genes: (SAP1_RS22705 and SAP1_RS22635 and SAP1_RS22700 and SAP1_RS22630) or (SAP1_RS22710 and SAP1_RS22640 and SAP1_RS22705 and SAP1_RS22635 and SAP1_RS22700 and SAP1_RS22630) or (SAP1_RS03860 and SAP1_RS37835 and SAP1_RS22710 and SAP1_RS22640) or SAP1_RS17345 or SAP1_RS31110 or SAP1_RS03860 or SAP1_RS11350

18. acyl-CoA dehydrogenase (Isovaleryl-CoA)
   Isovaleryl-CoA + Flavin adenine dinucleotide oxidized => Flavin adenine dinucleotide reduced + 3-Methylbut-2-enoyl-CoA  (cytoplasm)
   Genes: SAP1_RS35640 or SAP1_RS10125 or SAP1_RS20045 or SAP1_RS04105 or SAP1_RS06840 or SAP1_RS13430 or SAP1_RS27290 or SAP1_RS07235 or SAP1_RS12100 or SAP1_RS33720 or SAP1_RS27315 or SAP1_RS34075 or SAP1_RS34005 or SAP1_RS36710 or SAP1_RS25995

19. methylcrotonoyl-CoA carboxylase, EC 6.4.1.4
   3-Methylbut-2-enoyl-CoA + ATP + Bicarbonate => Phosphate + H+ + 3-Methylglutaconyl-CoA + ADP  (cytoplasm)
   Genes: SAP1_RS20055 and SAP1_RS14135 and SAP1_RS17305 and SAP1_RS12080 and SAP1_RS27305 and SAP1_RS20050 and SAP1_RS34505 and SAP1_RS17330 and SAP1_RS27300

20. 3-hydroxyisobutyrate dehydrogenase
   3-Hydroxy-2-methylpropanoate + Nicotinamide adenine dinucleotide <=> (S)-Methylmalonate semialdehyde + Nicotinamide adenine dinucleotide - reduced + H+  (cytoplasm)
   Genes: SAP1_RS08210

21. hydroxymethylglutaryl-CoA lyase, EC 4.1.3.4
   Hydroxymethylglutaryl-CoA => Acetyl-CoA + Acetoacetate  (cytoplasm)
   Genes: SAP1_RS27295

22. 3-oxoacid CoA-transferase (Succinyl-CoA: acetoacetate), EC 2.8.3.5
   Succinyl-CoA + Acetoacetate => Acetoacetyl-CoA + Succinate  (cytoplasm)
   Genes: SAP1_RS09025 and SAP1_RS09020

23. isoleucine dehydrogenase (NAD, irreversible)
   L-Isoleucine + H2O + Nicotinamide adenine dinucleotide => Ammonium + H+ + (S)-3-Methyl-2-oxopentanoate + Nicotinamide adenine dinucleotide - reduced  (cytoplasm)
   Genes: SAP1_RS21420

24. 3-isopropylmalate dehydrogenase, EC 1.1.1.85
   3-Carboxy-2-hydroxy-4-methylpentanoate + Nicotinamide adenine dinucleotide => H+ + Nicotinamide adenine dinucleotide - reduced + 3-Carboxy-4-methyl-2-oxopentanoate  (cytoplasm)
   Genes: SAP1_RS14210

25. 2-Oxo-4-methyl-3-carboxypentanoate decarboxylation, EC 1.1.1.85
   H+ + 3-Carboxy-4-methyl-2-oxopentanoate => CO2 + 4-Methyl-2-oxopentanoate  (cytoplasm)
   Genes: none (spontaneous)

26. 3-isopropylmalate dehydratase, EC 4.2.1.33
   3-Carboxy-2-hydroxy-4-methylpentanoate <=> 2-Isopropylmaleate + H2O  (cytoplasm)
   Genes: SAP1_RS14025 and SAP1_RS14020

27. L-threonine deaminase, EC 4.3.1.19
   L-Threonine => 2-Oxobutanoate + Ammonium  (cytoplasm)
   Genes: SAP1_RS17150

28. 2-aceto-2-hydroxybutanoate synthase, EC 2.2.1.6
   2-Oxobutanoate + H+ + Pyruvate => (S)-2-Aceto-2-hydroxybutanoate + CO2  (cytoplasm)
   Genes: (SAP1_RS09630 and SAP1_RS05295 and SAP1_RS36805 and SAP1_RS27630 and SAP1_RS27345 and SAP1_RS10960 and SAP1_RS10705 and SAP1_RS14280 and SAP1_RS14275) or SAP1_RS05295 or SAP1_RS27345 or SAP1_RS14280

29. ketol-acid reductoisomerase (2-Aceto-2-hydroxybutanoate)
   H+ + Nicotinamide adenine dinucleotide phosphate - reduced + (S)-2-Aceto-2-hydroxybutanoate => Nicotinamide adenine dinucleotide phosphate + (R)-2,3-Dihydroxy-3-methylpentanoate  (cytoplasm)
   Genes: SAP1_RS14270

30. Dihydroxy-acid dehydratase (2,3-dihydroxy-3-methylpentanoate), EC 4.2.1.9
   (R)-2,3-Dihydroxy-3-methylpentanoate => H2O + (S)-3-Methyl-2-oxopentanoate  (cytoplasm)
   Genes: SAP1_RS32835 or SAP1_RS24425 or SAP1_RS32835 or SAP1_RS24425

31. valine dehydrogenase (NAD, irreversible)
   L-Valine + H2O + Nicotinamide adenine dinucleotide => H+ + 3-Methyl-2-oxobutanoate + Nicotinamide adenine dinucleotide - reduced + Ammonium  (cytoplasm)
   Genes: SAP1_RS21420

Genes: SAP1_RS08925, SAP1_RS30200, SAP1_RS18210, SAP1_RS11745, SAP1_RS36190, SAP1_RS08535, SAP1_RS14895, SAP1_RS07410, SAP1_RS31995, SAP1_RS09630, SAP1_RS05295, SAP1_RS36805, SAP1_RS27630, SAP1_RS27345, SAP1_RS10960, SAP1_RS10705, SAP1_RS14280, SAP1_RS14275, SAP1_RS35640, SAP1_RS10125, SAP1_RS20045, SAP1_RS04105, SAP1_RS06840, SAP1_RS13430, SAP1_RS27290, SAP1_RS07235, SAP1_RS12100, SAP1_RS33720, SAP1_RS27315, SAP1_RS34075, SAP1_RS34005, SAP1_RS36710, SAP1_RS25995, SAP1_RS32835, SAP1_RS24425, SAP1_RS08920, SAP1_RS22615, SAP1_RS34750, SAP1_RS11750, SAP1_RS10095, SAP1_RS14965, SAP1_RS08210, SAP1_RS27295, SAP1_RS21420, SAP1_RS35060, SAP1_RS14210, SAP1_RS14025, SAP1_RS14020, SAP1_RS28985, SAP1_RS14270, SAP1_RS20055, SAP1_RS14135, SAP1_RS17305, SAP1_RS12080, SAP1_RS27305, SAP1_RS20050, SAP1_RS34505, SAP1_RS17330, SAP1_RS27300, SAP1_RS09025, SAP1_RS09020, SAP1_RS22705, SAP1_RS22635, SAP1_RS22700, SAP1_RS22630, SAP1_RS22710, SAP1_RS22640, SAP1_RS03860, SAP1_RS37835, SAP1_RS17345, SAP1_RS31110, SAP1_RS11350, SAP1_RS17150